Transport, Outer Membrane Porin in an organism or community that the file does not name
Subsystem of bin.2.orig (franciscozorrilla/metaGEM), a genome-scale metabolic model of an organism or community that the file does not name. It holds 20 reactions.
The model file names no subsystems; reactions are grouped by the subsystem or pathway that their identifiers have in BiGG, VMH, KEGG or MetaCyc, so a group may be only a fragment of its pathway.

reaction | equation | compartment | EC | gene rule | PMID
ASPtex: L-aspartate transport via diffusion (extracellular to periplasm) | L-Aspartate [extracellular space] <-> L-Aspartate [periplasm] | several | - | - | -
CD2tex: Cadmium (Cd+2) transport via diffusion (extracellular to periplasm) | Cadmium [extracellular space] <-> Cadmium [periplasm] | several | - | - | -
CHLtex: Choline transport via diffusion (extracellular to periplasm) | Choline [extracellular space] <-> Choline [periplasm] | several | - | - | -
CRNtex: L-carnitine transport via diffusion (extracellular to periplasm) | L-Carnitine [extracellular space] <-> L-Carnitine [periplasm] | several | - | - | -
CU2tex: Copper (Cu+2) transport via diffusion (extracellular to periplasm) | Cu2+ [extracellular space] <-> Cu2+ [periplasm] | several | - | - | -
FRULYStex: Fructoselysine transporter via diffusion (extracellular) | Fructoselysine [extracellular space] <-> Fructoselysine [periplasm] | several | - | - | -
GALtex: D-galactose transport via diffusion (extracellular to periplasm) | D-Galactose [extracellular space] <-> D-Galactose [periplasm] | several | - | - | -
GLCtex: Glucose transport via diffusion (extracellular to periplasm) | D-Glucose [extracellular space] <-> D-Glucose [periplasm] | several | - | - | -
H2Otex: H2O transport via diffusion (extracellular to periplasm) | H2O [extracellular space] <-> H2O [periplasm] | several | - | none (spontaneous) | -
METtex: L-methionine transport via diffusion (extracellular to periplasm) | L-Methionine [extracellular space] <-> L-Methionine [periplasm] | several | - | - | -
MNtex: Manganese (Mn+2) transport via diffusion (extracellular to periplasm) | Mn2+ [extracellular space] <-> Mn2+ [periplasm] | several | - | - | -
N2Otex: Nitrious oxide transport via diffusion (extracellular to periplasm) | Nitrous oxide [extracellular space] <-> Nitrous oxide [periplasm] | several | - | - | -
NH4tex: Ammonia transport via diffusion (extracellular to periplasm) | Ammonium [extracellular space] <-> Ammonium [periplasm] | several | - | none (spontaneous) | -
NI2tex: Nickel transport via diffusion (extracellular to periplasm) | Nickel [extracellular space] <-> Nickel [periplasm] | several | - | - | -
PROtex: L-proline transport via diffusion (extracellular to periplasm) | L-Proline [extracellular space] <-> L-Proline [periplasm] | several | - | - | -
RIBtex: Ribose transport via diffusion (extracellular to periplasm) | D-Ribose [extracellular space] <-> D-Ribose [periplasm] | several | - | - | -
SUCCtex: Succinate transport via diffusion (extracellular to periplasm) | Succinate [extracellular space] <-> Succinate [periplasm] | several | - | - | -
THMDtex: Thymidine transport via diffusion (extracellular to periplasm) | Thymidine [extracellular space] <-> Thymidine [periplasm] | several | - | - | -
XYLtex: D-xylose transport via diffusion (extracellular to periplasm) | D-Xylose [extracellular space] <-> D-Xylose [periplasm] | several | - | - | -
Zn2tex: Zinc (Zn+2) transport via diffusion (extracellular to periplasm) | Zinc [extracellular space] <-> Zinc [periplasm] | several | - | - | -